Energy Metabolism in an organism or community that the file does not name
Subsystem of iPneu (maureencarey/paradigm), a genome-scale metabolic model of an organism or community that the file does not name. It holds 3 reactions.
The model file names no subsystems; reactions are grouped by the subsystem or pathway that their identifiers have in BiGG, VMH, KEGG or MetaCyc, so a group may be only a fragment of its pathway.

- 3 ADP [cytoplasm] + 10 H+ [extracellular] + 3 Phosphate [cytoplasm] → 3 ATP [cytoplasm] + 3 H2O [cytoplasm] + 7 H+ [cytoplasm]. ATP synthase (10 protons for three ATP), no gene assigned.
- 3 H+ [cytoplasm] + NADH [cytoplasm] + Ubiquinone [cytoplasm] → 2 H+ [extracellular] + NAD+ [cytoplasm] + Ubiquinol [cytoplasm]. NADH dehydrogenase, no gene assigned.
- 2 Iron (Fe3+) [extracellular] + Ubiquinol [cytoplasm] → 2 Fe2+ [extracellular] + 2 H+ [extracellular] + Ubiquinone [cytoplasm]. Quinon:iron(III) oxidoreductase, no gene assigned.